Metabolic pathways - Cutibacterium acnes HL096PA1 (part 4 of 6)
KEGG pathway pach01100
Organism: Cutibacterium acnes HL096PA1 (Prokaryotes > Bacteria > Actinomycetota > Cutibacterium)
Derived from the reference map by orthology, which does not show that the pathway is active here.

Further reactions
  Long-chain trans-2-enoyl-[acyl-carrier protein] => Long-chain acyl-[acyl-carrier protein]. Long-chain acyl-[acyl-carrier protein] + NAD+ <=> Long-chain trans-2-enoyl-[acyl-carrier protein] + NADH + H+ (R13261, EC 1.3.1.118). Catalysed by meromycolic acid enoyl-[acyl-carrier protein] reductase: PAGK_0647.
  Very-long-chain trans-2-enoyl-[acyl-carrier protein] => Very-long-chain acyl-[acyl-carrier protein]. Very-long-chain acyl-[acyl-carrier protein] + NAD+ <=> Very-long-chain trans-2-enoyl-[acyl-carrier protein] + NADH + H+ (R13265, EC 1.3.1.118). Catalysed by meromycolic acid enoyl-[acyl-carrier protein] reductase: PAGK_0647.
  Ultra-long-chain mono-unsaturated trans-2-enoyl-[acyl-carrier protein] <=> Ultra-long-chain mono-unsaturated acyl-[acyl-carrier protein]. Ultra-long-chain mono-unsaturated acyl-[acyl-carrier protein] + NAD+ <=> Ultra-long-chain mono-unsaturated trans-2-enoyl-[acyl-carrier protein] + NADH + H+ (R13269, EC 1.3.1.118). Catalysed by meromycolic acid enoyl-[acyl-carrier protein] reductase: PAGK_0647.
  Ultra-long-chain di-unsaturated trans-2-enoyl-[acyl-carrier protein] <=> Ultra-long-chain di-unsaturated acyl-[acyl-carrier protein]. Ultra-long-chain di-unsaturated acyl-[acyl-carrier protein] + NAD+ <=> Ultra-long-chain di-unsaturated trans-2-enoyl-[acyl-carrier protein] + NADH + H+ (R13273, EC 1.3.1.118). Catalysed by meromycolic acid enoyl-[acyl-carrier protein] reductase: PAGK_0647.
  Pyruvate <=> Phosphoenolpyruvate. ATP + Pyruvate + Orthophosphate <=> AMP + Phosphoenolpyruvate + Diphosphate (R00206, EC 2.7.9.1). Catalysed by pyruvate, orthophosphate dikinase: PAGK_1960.
  (2S)-Ethylmalonyl-CoA <=> (2R)-Ethylmalonyl-CoA (R09979, EC 5.1.99.1). Catalysed by methylmalonyl-CoA/ethylmalonyl-CoA epimerase: PAGK_1049.
  2-Oxoglutarate <=> L-Glutamate. L-Glutamate + NADP+ + H2O <=> 2-Oxoglutarate + Ammonia + NADPH + H+ (R00248, EC 1.4.1.13, 1.4.1.4). Catalysed by glutamate dehydrogenase (NADP+): PAGK_0665; glutamate synthase (NADPH) large chain: PAGK_1019; glutamate synthase (NADPH) small chain: PAGK_1018.
  D-Erythrose 4-phosphate + Glycerone phosphate <=> Sedoheptulose 1,7-bisphosphate. Sedoheptulose 1,7-bisphosphate <=> Glycerone phosphate + D-Erythrose 4-phosphate (R01829, EC 4.1.2.13). Catalysed by fructose-bisphosphate aldolase, class I: PAGK_1936; fructose-bisphosphate aldolase, class II: PAGK_1924.
  5'-Methylthioadenosine <=> 5-Methylthio-D-ribose. 5'-Methylthioadenosine + H2O <=> Adenine + 5-Methylthio-D-ribose (R01401, EC 3.2.2.9). Catalysed by adenosylhomocysteine nucleosidase: PAGK_1060.
  5'-Methylthioadenosine <=> S-Methyl-5-thio-D-ribose 1-phosphate. 5'-Methylthioadenosine + Orthophosphate <=> Adenine + S-Methyl-5-thio-D-ribose 1-phosphate (R01402, EC 2.4.2.28). Catalysed by purine-nucleoside/S-methyl-5'-thioadenosine phosphorylase / adenosine deaminase: PAGK_1366.
  Dolichyl phosphate D-mannose + [Protein]-L-serine <=> (Man)1 (Ser/Thr)1. Dolichyl phosphate D-mannose + [Protein]-L-serine <=> Dolichyl phosphate + G13027 (R07620, EC 2.4.1.109). Catalysed by dolichyl-phosphate-mannose-protein mannosyltransferase: PAGK_0542.
  5-Oxopentanoate <=> Glutarate. 5-Oxopentanoate + NAD+ + H2O <=> Glutarate + NADH + H+ (R02401, EC 1.2.1.20). Catalysed by succinate-semialdehyde dehydrogenase / glutarate-semialdehyde dehydrogenase: PAGK_0076.
  L-2-Aminoadipate <=> 2-Oxoadipate. L-2-Aminoadipate + 2-Oxoglutarate <=> 2-Oxoadipate + L-Glutamate (R01939, EC 2.6.1.39). Catalysed by 2-aminoadipate transaminase: PAGK_2245.
  Hydroxypyruvate <=> D-Glycerate. D-Glycerate + NAD+ <=> Hydroxypyruvate + NADH + H+ (R01388, EC 1.1.1.26). Catalysed by glyoxylate reductase: PAGK_2155.
  D-Glycerate <=> 2-Phospho-D-glycerate. D-Glycerate + ATP <=> 2-Phospho-D-glycerate + ADP (R08572, EC 2.7.1.165). Catalysed by glycerate 2-kinase: PAGK_2208.
  Glyoxylate + L-Glutamate <=> 2-Oxoglutarate + Glycine. Glycine + 2-Oxoglutarate <=> Glyoxylate + L-Glutamate (R00372, EC 2.6.1.-). Catalysed by 2-aminoadipate transaminase: PAGK_2245.
  Glyoxylate <=> Glycine. L-Alanine + Glyoxylate <=> Pyruvate + Glycine (R00369, EC 2.6.1.-). Catalysed by 2-aminoadipate transaminase: PAGK_2245.
  Malonyl-[acp] methyl ester <=> 3-Ketoglutaryl-[acp] methyl ester. Malonyl-[acp] methyl ester + Malonyl-[acyl-carrier protein] <=> 3-Ketoglutaryl-[acp] methyl ester + CO2 + Acyl-carrier protein (R10115, EC 2.3.1.179). Catalysed by 3-oxoacyl-[acyl-carrier-protein] synthase II: PAGK_1172.
  3-Ketoglutaryl-[acp] methyl ester <=> 3-Hydroxyglutaryl-[acp] methyl ester. 3-Ketoglutaryl-[acp] methyl ester + NADPH + H+ <=> 3-Hydroxyglutaryl-[acp] methyl ester + NADP+ (R10116, EC 1.1.1.100). Catalysed by 3-oxoacyl-[acyl-carrier protein] reductase: PAGK_1739.
  Glutaryl-[acp] methyl ester <=> 3-Ketopimeloyl-[acp] methyl ester. Glutaryl-[acp] methyl ester + Malonyl-[acyl-carrier protein] <=> 3-Ketopimeloyl-[acp] methyl ester + CO2 + Acyl-carrier protein (R10119, EC 2.3.1.179). Catalysed by 3-oxoacyl-[acyl-carrier-protein] synthase II: PAGK_1172.
  3-Ketopimeloyl-[acp] methyl ester <=> 3-Hydroxypimeloyl-[acp] methyl ester. 3-Ketopimeloyl-[acp] methyl ester + NADPH + H+ <=> 3-Hydroxypimeloyl-[acp] methyl ester + NADP+ (R10120, EC 1.1.1.100). Catalysed by 3-oxoacyl-[acyl-carrier protein] reductase: PAGK_1739.
  2-Methoxy-6-all-trans-polyprenyl-1,4-benzoquinol <=> 5-Methoxy-2-methyl-3-(all-trans-polyprenyl)benzene-1,4-diol. S-Adenosyl-L-methionine + 2-Methoxy-6-all-trans-polyprenyl-1,4-benzoquinol <=> S-Adenosyl-L-homocysteine + 5-Methoxy-2-methyl-3-(all-trans-polyprenyl)benzene-1,4-diol (R09737, EC 2.1.1.201). Catalysed by demethylmenaquinone methyltransferase / 2-methoxy-6-polyprenyl-1,4-benzoquinol methylase: PAGK_1856.
  beta-D-Glucuronoside <=> D-Glucuronate. H2O + beta-D-Glucuronoside <=> D-Glucuronate + Alcohol (R01478, EC 3.2.1.31). Catalysed by beta-glucuronidase: PAGK_2241.
  Xylitol <=> D-Xylulose. Xylitol + NAD+ <=> D-Xylulose + NADH + H+ (R01896, EC 1.1.1.14). Catalysed by L-iditol 2-dehydrogenase: PAGK_1234, PAGK_1508.
  trans-Cinnamate <=> cis-3-(3-Carboxyethenyl)-3,5-cyclohexadiene-1,2-diol. trans-Cinnamate + Oxygen + NADH + H+ <=> cis-3-(3-Carboxyethenyl)-3,5-cyclohexadiene-1,2-diol + NAD+ (R06783, EC 1.14.12.19). Catalysed by 3-phenylpropionate/trans-cinnamate dioxygenase ferredoxin component: PAGK_0633.
  (GlcA)2 (GlcNAc)1 (S)1 <=> (GlcA)1 (GlcNAc)1 (S)1. G13040 + H2O <=> G09660 + D-Glucuronate (R07818, EC 3.2.1.31). Catalysed by beta-glucuronidase: PAGK_2241.
  Nicotinate D-ribonucleotide <=> Deamino-NAD+. ATP + Nicotinate D-ribonucleotide <=> Diphosphate + Deamino-NAD+ (R03005, EC 2.7.7.18). Catalysed by nicotinate-nucleotide adenylyltransferase: PAGK_1299.
  Deamino-NAD+ <=> NAD+. ATP + Deamino-NAD+ + L-Glutamine + H2O <=> AMP + Diphosphate + NAD+ + L-Glutamate (R00257, EC 6.3.5.1). Catalysed by NAD+ synthase (glutamine-hydrolysing): PAGK_2170.
  (Z)-But-2-ene-1,2,3-tricarboxylate <=> (2S,3R)-3-Hydroxybutane-1,2,3-tricarboxylate. (2S,3R)-3-Hydroxybutane-1,2,3-tricarboxylate <=> (Z)-But-2-ene-1,2,3-tricarboxylate + H2O (R04425, EC 4.2.1.99). Catalysed by aconitate hydratase A / 2-methylisocitrate dehydratase: PAGK_1090.
  L-Leucine <=> 4-Methyl-2-oxopentanoate. L-Leucine + 2-Oxoglutarate <=> 4-Methyl-2-oxopentanoate + L-Glutamate (R01090, EC 2.6.1.42). Catalysed by branched-chain amino acid aminotransferase: PAGK_0812.
  4-Methyl-2-oxopentanoate + Thiamin diphosphate <=> 3-Methyl-1-hydroxybutyl-ThPP + CO2 (R07601, EC 1.2.4.4). Catalysed by 2-oxoisovalerate dehydrogenase E1 component subunit alpha: PAGK_1987; 2-oxoisovalerate dehydrogenase E1 component subunit beta: PAGK_1986.
  3-Methyl-1-hydroxybutyl-ThPP + Enzyme N6-(lipoyl)lysine <=> [Dihydrolipoyllysine-residue (2-methylpropanoyl)transferase] S-(3-methylbutanoyl)dihydrolipoyllysine + Thiamin diphosphate (R07602, EC 1.2.4.4). Catalysed by 2-oxoisovalerate dehydrogenase E1 component subunit alpha: PAGK_1987; 2-oxoisovalerate dehydrogenase E1 component subunit beta: PAGK_1986.
  [Dihydrolipoyllysine-residue (2-methylpropanoyl)transferase] S-(3-methylbutanoyl)dihydrolipoyllysine <=> 3-Methylbutanoyl-CoA + Enzyme N6-(dihydrolipoyl)lysine. 3-Methylbutanoyl-CoA + Enzyme N6-(dihydrolipoyl)lysine <=> CoA + [Dihydrolipoyllysine-residue (2-methylpropanoyl)transferase] S-(3-methylbutanoyl)dihydrolipoyllysine (R04097, EC 2.3.1.168). Catalysed by 2-oxoisovalerate dehydrogenase E2 component (dihydrolipoyl transacylase): PAGK_1985.
  Anthraniloyl-CoA <=> 2-Methylquinolin-4-ol. Anthraniloyl-CoA + 2 Malonyl-CoA <=> 2-Methylquinolin-4-ol + 3 CO2 + 3 CoA (R12049, EC 2.3.1.-). Catalysed by acyl carrier protein: PAGK_1171.
  Indoleglycerol phosphate <=> Indole. Indoleglycerol phosphate <=> Indole + D-Glyceraldehyde 3-phosphate (R02340, EC 4.2.1.20). Catalysed by tryptophan synthase alpha chain: PAGK_1021; tryptophan synthase beta chain: PAGK_1022.
  2-Dehydropantoate <=> (R)-Pantoate. (R)-Pantoate + NADP+ <=> 2-Dehydropantoate + NADPH + H+ (R02472, EC 1.1.1.169). Catalysed by 2-dehydropantoate 2-reductase: PAGK_1168.
  2-Oxo-3-hydroxy-4-phosphobutanoate <=> O-Phospho-4-hydroxy-L-threonine. O-Phospho-4-hydroxy-L-threonine + 2-Oxoglutarate <=> 2-Oxo-3-hydroxy-4-phosphobutanoate + L-Glutamate (R05085, EC 2.6.1.52). Catalysed by phosphoserine aminotransferase: PAGK_0500.
  Thiamin monophosphate <=> Thiamine. Thiamin monophosphate + H2O <=> Thiamine + Orthophosphate (R02135, EC 3.1.3.100). Catalysed by ribosome biogenesis GTPase / thiamine phosphate phosphatase: PAGK_0885.
  3-Ureidopropionate <=> beta-Alanine. 3-Ureidopropionate + H2O <=> beta-Alanine + CO2 + Ammonia (R00905, EC 3.5.1.6). Catalysed by beta-ureidopropionase / N-carbamoyl-L-amino-acid hydrolase: PAGK_2064.
  (R)-3-Ureidoisobutyrate <=> (R)-3-Amino-2-methylpropanoate. (R)-3-Ureidoisobutyrate + H2O <=> (R)-3-Amino-2-methylpropanoate + CO2 + Ammonia (R04666, EC 3.5.1.6). Catalysed by beta-ureidopropionase / N-carbamoyl-L-amino-acid hydrolase: PAGK_2064.
  Pimelate <=> Pimeloyl-CoA. ATP + Pimelate + CoA <=> AMP + Diphosphate + Pimeloyl-CoA (R03209, EC 6.2.1.14). Catalysed by 6-carboxyhexanoate--CoA ligase: PAGK_1785.
  (Gal)1 (GlcNAc)2 (S)1 <=> (Gal)1 (GlcNAc)1 (S)1. G13074 + H2O <=> G01391 + N-Acetyl-D-glucosamine (R07809, EC 3.2.1.52). Catalysed by hexosaminidase: PAGK_0062.
  (Gal)1 (GlcNAc)2 (S)2 <=> (Gal)1 (GlcNAc)1 (S)1. G13073 + H2O <=> G01391 + N-Acetyl-D-glucosamine 6-sulfate (R07810, EC 3.2.1.52). Catalysed by hexosaminidase: PAGK_0062.
  Ammonia <=> L-Glutamine. ATP + L-Glutamate + Ammonia <=> ADP + Orthophosphate + L-Glutamine (R00253, EC 6.3.1.2). Catalysed by glutamine synthetase: PAGK_1457, PAGK_1464.
  Very-long-chain acyl-CoA <=> Very-long-chain alpha-carboxyacyl-CoA. ATP + Very-long-chain acyl-CoA + HCO3- <=> ADP + Orthophosphate + Very-long-chain alpha-carboxyacyl-CoA (R13256, EC 6.4.1.-). Catalysed by acetyl-CoA/propionyl-CoA/long-chain acyl-CoA carboxylase, biotin carboxylase, biotin carboxyl carrier protein: PAGK_1648; propionyl-CoA/long-chain acyl-CoA carboxylase carboxyl transferase subunit: PAGK_1636.
  (2R)-3-Sulfolactate <=> 3-Sulfopyruvate. (2R)-3-Sulfolactate + NAD+ <=> 3-Sulfopyruvate + NADH + H+ (R07136, EC 1.1.1.37). Catalysed by malate dehydrogenase: PAGK_1669.
  L-Tyrosine <=> 3-(4-Hydroxyphenyl)pyruvate. L-Tyrosine + 2-Oxoglutarate <=> 3-(4-Hydroxyphenyl)pyruvate + L-Glutamate (R00734, EC 2.6.1.9). Catalysed by histidinol-phosphate aminotransferase: PAGK_0031, PAGK_1000.
  3-Oxopropanoate <=> Acetyl-CoA. 3-Oxopropanoate + CoA + NAD+ <=> Acetyl-CoA + CO2 + NADH + H+ (R00705, EC 1.2.1.18, 1.2.1.27). Catalysed by malonate-semialdehyde dehydrogenase (acetylating) / methylmalonate-semialdehyde dehydrogenase: PAGK_0478.
  3-Oxopropanoate <=> Acetyl-CoA. 3-Oxopropanoate + CoA + NADP+ <=> Acetyl-CoA + CO2 + NADPH + H+ (R00706, EC 1.2.1.18). Catalysed by malonate-semialdehyde dehydrogenase (acetylating) / methylmalonate-semialdehyde dehydrogenase: PAGK_0478.
  D-Galacturonate <=> D-Tagaturonate (R01983, EC 5.3.1.12). Catalysed by glucuronate isomerase: PAGK_2237.
  L-Serine <=> Pyruvate. L-Serine <=> Pyruvate + Ammonia (R00220, EC 4.3.1.17). Catalysed by L-serine dehydratase: PAGK_0411.
  8-Amino-7-(carboxyamino)nonanoate <=> Dethiobiotin. 8-Amino-7-(carboxyamino)nonanoate + ATP <=> Dethiobiotin + ADP + Orthophosphate (R12934, EC 6.3.3.3). Catalysed by dethiobiotin synthetase: PAGK_1186.
  D-Glucose 1-phosphate <=> dTDP-glucose. dTTP + D-Glucose 1-phosphate <=> Diphosphate + dTDP-glucose (R02328, EC 2.7.7.24). Catalysed by glucose-1-phosphate thymidylyltransferase: PAGK_2197.
  UDP-2-acetamido-3-amino-2,3-dideoxy-alpha-D-glucuronate <=> UDP-2,3-diacetamido-2,3-dideoxy-alpha-D-glucuronate. Acetyl-CoA + UDP-2-acetamido-3-amino-2,3-dideoxy-alpha-D-glucuronate <=> CoA + UDP-2,3-diacetamido-2,3-dideoxy-alpha-D-glucuronate (R10100, EC 2.3.1.201). Catalysed by UDP-2-acetamido-3-amino-2,3-dideoxy-glucuronate N-acetyltransferase: PAGK_0139.
  Decaprenol phosphate + UDP-N-acetyl-D-glucosamine <=> GlcNAc-pyrophosphoryldecaprenol. UDP-N-acetyl-D-glucosamine + Decaprenol phosphate <=> UMP + GlcNAc-pyrophosphoryldecaprenol (R12075, EC 2.7.8.35). Catalysed by UDP-GlcNAc:undecaprenyl-phosphate/decaprenyl-phosphate GlcNAc-1-phosphate transferase: PAGK_0905.
  N-Acetyl-alpha-D-galactosamine 1-phosphate <=> UDP-N-acetyl-D-galactosamine. UTP + N-Acetyl-alpha-D-galactosamine 1-phosphate <=> Diphosphate + UDP-N-acetyl-D-galactosamine (R10183, EC 2.7.7.83). Catalysed by UDP-N-acetylglucosamine/UDP-N-acetylgalactosamine diphosphorylase: PAGK_1230.
  N-Acetylputrescine <=> N4-Acetylaminobutanal. N-Acetylputrescine + H2O + Oxygen <=> N4-Acetylaminobutanal + Ammonia + Hydrogen peroxide (R04025, EC 1.4.3.4). Catalysed by monoamine oxidase: PAGK_0281.
  L-Arginine <=> Guanidinoacetate. L-Arginine + Glycine <=> L-Ornithine + Guanidinoacetate (R00565, EC 2.1.4.1). Catalysed by glycine amidinotransferase: PAGK_1497.
  (R)-2-Methylmalate <=> 2-Methylmaleate. (R)-2-Methylmalate <=> 2-Methylmaleate + H2O (R03896, EC 4.2.1.35). Catalysed by 3-isopropylmalate/(R)-2-methylmalate dehydratase small subunit: PAGK_0819.
  2-Methylmaleate <=> D-erythro-3-Methylmalate. 2-Methylmaleate + H2O <=> D-erythro-3-Methylmalate (R03898, EC 4.2.1.35). Catalysed by 3-isopropylmalate/(R)-2-methylmalate dehydratase small subunit: PAGK_0819.
  1-Acyl-sn-glycerol 3-phosphate <=> Phosphatidate. Phosphatidate + CoA <=> 1-Acyl-sn-glycerol 3-phosphate + Acyl-CoA (R02241, EC 2.3.1.51). Catalysed by 1-acyl-sn-glycerol-3-phosphate acyltransferase: PAGK_0820, PAGK_1403, PAGK_2142.
  (S)-1-Pyrroline-5-carboxylate <=> L-Proline. L-Proline + NAD+ <=> (S)-1-Pyrroline-5-carboxylate + NADH + H+ (R01248, EC 1.5.1.2). Catalysed by pyrroline-5-carboxylate reductase: PAGK_0341.
  Chorismate <=> Prephenate (R01715, EC 5.4.99.5). Catalysed by chorismate mutase: PAGK_1695.
  Phenylpyruvate <=> L-Phenylalanine. L-Phenylalanine + 2-Oxoglutarate <=> Phenylpyruvate + L-Glutamate (R00694, EC 2.6.1.9). Catalysed by histidinol-phosphate aminotransferase: PAGK_0031, PAGK_1000.
  Succinate semialdehyde <=> Succinate. Succinate semialdehyde + NAD+ + H2O <=> Succinate + NADH + H+ (R00713, EC 1.2.1.16). Catalysed by succinate-semialdehyde dehydrogenase / glutarate-semialdehyde dehydrogenase: PAGK_0076.
  Succinate semialdehyde <=> Succinate. Succinate semialdehyde + NADP+ + H2O <=> Succinate + NADPH + H+ (R00714, EC 1.2.1.16, 1.2.1.79). Catalysed by succinate-semialdehyde dehydrogenase / glutarate-semialdehyde dehydrogenase: PAGK_0076.
  3-Methyl-2-oxobutanoic acid + Acetyl-CoA <=> alpha-Isopropylmalate. alpha-Isopropylmalate + CoA <=> Acetyl-CoA + 3-Methyl-2-oxobutanoic acid + H2O (R01213, EC 2.3.3.13). Catalysed by 2-isopropylmalate synthase: PAGK_1214.
  alpha-Isopropylmalate <=> 2-Isopropylmaleate + H2O (R03968, EC 4.2.1.33). Catalysed by 3-isopropylmalate/(R)-2-methylmalate dehydratase small subunit: PAGK_0819.
  (2R,3S)-3-Isopropylmalate <=> 2-Isopropylmaleate + H2O (R04001, EC 4.2.1.33). Catalysed by 3-isopropylmalate/(R)-2-methylmalate dehydratase small subunit: PAGK_0819.
  Phosphatidate <=> CDP-diacylglycerol. CTP + Phosphatidate <=> Diphosphate + CDP-diacylglycerol (R01799, EC 2.7.7.41). Catalysed by phosphatidate cytidylyltransferase: PAGK_0661.
  Fe-coproporphyrin III <=> Heme. Fe-coproporphyrin III + 2 S-Adenosyl-L-methionine <=> Heme + 2 CO2 + 2 5'-Deoxyadenosine + 2 L-Methionine (R12002, EC 1.3.98.6). Catalysed by AdoMet-dependent heme synthase: PAGK_1989.
  L-Ornithine <=> D-Ornithine (R00672, EC 5.1.1.12). Catalysed by ornithine racemase: PAGK_2191.
  Nitrate <=> Nitrite. Nitrate + Hydroquinone <=> Nitrite + Quinone + H2O (R09497, EC 1.7.5.1). Catalysed by nitrate reductase / nitrite oxidoreductase, alpha subunit: PAGK_0528; nitrate reductase / nitrite oxidoreductase, beta subunit: PAGK_0527; nitrate reductase gamma subunit: PAGK_0525.
  UDP-N-acetyl-alpha-D-glucosamine <=> UDP-N-acetyl-D-mannosamine (R00420, EC 5.1.3.14). Catalysed by UDP-N-acetylglucosamine 2-epimerase (non-hydrolysing): PAGK_0153.
  Hexadecanoic acid <=> Palmitoyl-CoA. ATP + Hexadecanoic acid + CoA <=> AMP + Palmitoyl-CoA + Diphosphate (R01280, EC 6.2.1.3). Catalysed by long-chain-fatty-acid---CoA ligase: PAGK_0587, PAGK_2139.
  Ubiquinone + NADH + H+ => Ubiquinol + NAD+. Ubiquinone + NADH + H+ + 4 H+ <=> Ubiquinol + NAD+ + 4 H+ (R11945, EC 7.1.1.2). Catalysed by NADH-quinone oxidoreductase subunit A: PAGK_1850; NADH-quinone oxidoreductase subunit B: PAGK_1818, PAGK_1849; NADH-quinone oxidoreductase subunit C: PAGK_1817, PAGK_1848; NADH-quinone oxidoreductase subunit D: PAGK_0303, PAGK_1847; NADH-quinone oxidoreductase subunit E: PAGK_1846; NADH-quinone oxidoreductase subunit F: PAGK_1845; NADH-quinone oxidoreductase subunit G: PAGK_1844; NADH-quinone oxidoreductase subunit H: PAGK_1843; NADH-quinone oxidoreductase subunit I: PAGK_1816, PAGK_1842; NADH-quinone oxidoreductase subunit J: PAGK_1841; NADH-quinone oxidoreductase subunit K: PAGK_1840; NADH-quinone oxidoreductase subunit L: PAGK_1839; NADH-quinone oxidoreductase subunit M: PAGK_1838; NADH-quinone oxidoreductase subunit N: PAGK_1837.
  D-Ribose 5-phosphate <=> 5-Phospho-alpha-D-ribose 1-diphosphate. ATP + D-Ribose 5-phosphate <=> AMP + 5-Phospho-alpha-D-ribose 1-diphosphate (R01049, EC 2.7.6.1). Catalysed by ribose-phosphate pyrophosphokinase: PAGK_0550.
  D-Ribose 5-phosphate + D-Glyceraldehyde 3-phosphate + L-Glutamine <=> Pyridoxal phosphate. D-Ribose 5-phosphate + D-Glyceraldehyde 3-phosphate + L-Glutamine <=> Pyridoxal phosphate + L-Glutamate + 3 H2O + Orthophosphate (R10089, EC 4.3.3.6). Catalysed by pyridoxal 5'-phosphate synthase pdxS subunit: PAGK_1189; pyridoxal 5'-phosphate synthase pdxT subunit: PAGK_1188.
  2-Oxoadipate <=> Glutaryl-CoA. 2-Oxoadipate + CoA + NAD+ <=> Glutaryl-CoA + CO2 + NADH + H+ (R01933, EC 1.2.1.-). Catalysed by dihydrolipoyl dehydrogenase: PAGK_0927.
  Malonyl-[acyl-carrier protein] + Hexadecanoyl-[acp] <=> 3-Oxostearoyl-[acp]. Hexadecanoyl-[acp] + Malonyl-[acyl-carrier protein] <=> 3-Oxostearoyl-[acp] + Acyl-carrier protein + CO2 (R07762, EC 2.3.1.179). Catalysed by 3-oxoacyl-[acyl-carrier-protein] synthase II: PAGK_1172.
  3-Oxostearoyl-[acp] <=> (3R)-3-Hydroxyoctadecanoyl-[acyl-carrier protein]. 3-Oxostearoyl-[acp] + NADPH + H+ <=> (3R)-3-Hydroxyoctadecanoyl-[acyl-carrier protein] + NADP+ (R07763, EC 1.1.1.100). Catalysed by 3-oxoacyl-[acyl-carrier protein] reductase: PAGK_1739.
  Retinol <=> Retinal. Retinol + NAD+ <=> Retinal + NADH + H+ (R02124, EC 1.1.1.1). Catalysed by alcohol dehydrogenase, propanol-preferring: PAGK_0559.
  CoA <=> Acyl-carrier protein. CoA + Apo-[acyl-carrier protein] <=> Adenosine 3',5'-bisphosphate + Acyl-carrier protein (R01625, EC 2.7.8.7). Catalysed by holo-[acyl-carrier protein] synthase: PAGK_1721.
  Acetyl-CoA <=> Malonyl-CoA. Malonyl-CoA + Pyruvate <=> Acetyl-CoA + Oxaloacetate (R00353, EC 2.1.3.1). Catalysed by methylmalonyl-CoA carboxyltransferase 5S subunit: PAGK_1921; methylmalonyl-CoA carboxyltransferase 12S subunit: PAGK_1919, PAGK_1920; methylmalonyl-CoA carboxyltransferase 1.3S subunit: PAGK_1918.
  Propanoyl-CoA <=> (S)-Methylmalonyl-CoA. (S)-Methylmalonyl-CoA + Pyruvate <=> Propanoyl-CoA + Oxaloacetate (R00930, EC 2.1.3.1). Catalysed by methylmalonyl-CoA carboxyltransferase 5S subunit: PAGK_1921.
  Propanoyl-CoA <=> Enzyme N6-(S-propyldihydrolipoyl)lysine. Propanoyl-CoA + Enzyme N6-(dihydrolipoyl)lysine <=> CoA + Enzyme N6-(S-propyldihydrolipoyl)lysine (R10998, EC 2.3.1.168). Catalysed by 2-oxoisovalerate dehydrogenase E2 component (dihydrolipoyl transacylase): PAGK_1985.
  Fumarate <=> L-Aspartate. L-Aspartate <=> Fumarate + Ammonia (R00490, EC 4.3.1.1). Catalysed by aspartate ammonia-lyase: PAGK_0094.
  L-Glutamate <=> L-Glutamine. L-Glutamine + H2O <=> L-Glutamate + Ammonia (R00256, EC 3.5.1.2, 6.3.5.5). Catalysed by carbamoyl-phosphate synthase large subunit: PAGK_1153; carbamoyl-phosphate synthase small subunit: PAGK_1154; phosphoribosylformylglycinamidine synthase subunit PurQ / glutaminase: PAGK_1900.
  L-Glutamate <=> D-Glutamate (R00260, EC 5.1.1.3). Catalysed by glutamate racemase: PAGK_1604.
  2-Oxoglutarate <=> L-Glutamate. 2 L-Glutamate + NADP+ <=> L-Glutamine + 2-Oxoglutarate + NADPH + H+ (R00114, EC 1.4.1.13). Catalysed by glutamate synthase (NADPH) large chain: PAGK_1019; glutamate synthase (NADPH) small chain: PAGK_1018.
  L-Glutamate <=> (S)-1-Pyrroline-5-carboxylate. (S)-1-Pyrroline-5-carboxylate + NAD+ + 2 H2O <=> L-Glutamate + NADH + H+ (R00707, EC 1.2.1.88). Catalysed by RHH-type transcriptional regulator, proline utilization regulon repressor / proline dehydrogenase / delta 1-pyrroline-5-carboxylate dehydrogenase: PAGK_1509.
  2-Oxoglutarate <=> L-Glutamate. L-Glutamate + NAD+ + H2O <=> 2-Oxoglutarate + Ammonia + NADH + H+ (R00243, EC 1.4.1.2). Catalysed by glutamate dehydrogenase: PAGK_0853.
  L-erythro-4-Hydroxyglutamate <=> L-1-Pyrroline-3-hydroxy-5-carboxylate. L-1-Pyrroline-3-hydroxy-5-carboxylate + NAD+ + 2 H2O <=> L-erythro-4-Hydroxyglutamate + NADH + H+ (R04444, EC 1.2.1.88). Catalysed by RHH-type transcriptional regulator, proline utilization regulon repressor / proline dehydrogenase / delta 1-pyrroline-5-carboxylate dehydrogenase: PAGK_1509.
  L-erythro-4-Hydroxyglutamate <=> L-1-Pyrroline-3-hydroxy-5-carboxylate. L-1-Pyrroline-3-hydroxy-5-carboxylate + NADP+ + 2 H2O <=> L-erythro-4-Hydroxyglutamate + NADPH + H+ (R04445, EC 1.2.1.88). Catalysed by RHH-type transcriptional regulator, proline utilization regulon repressor / proline dehydrogenase / delta 1-pyrroline-5-carboxylate dehydrogenase: PAGK_1509.
  L-erythro-4-Hydroxyglutamate <=> L-4-Hydroxyglutamate semialdehyde. L-erythro-4-Hydroxyglutamate + NADH + H+ <=> L-4-Hydroxyglutamate semialdehyde + NAD+ + H2O (R05051, EC 1.2.1.88). Catalysed by RHH-type transcriptional regulator, proline utilization regulon repressor / proline dehydrogenase / delta 1-pyrroline-5-carboxylate dehydrogenase: PAGK_1509.
  Pyridoxine <=> Pyridoxine phosphate. ATP + Pyridoxine <=> ADP + Pyridoxine phosphate (R01909, EC 2.7.1.35). Catalysed by pyridoxine kinase: PAGK_1642.
  Glycine <=> L-2-Amino-3-oxobutanoic acid. Acetyl-CoA + Glycine <=> CoA + L-2-Amino-3-oxobutanoic acid (R00371, EC 2.3.1.29). Catalysed by glycine C-acetyltransferase: PAGK_0418.
  L-Threonine <=> L-2-Amino-3-oxobutanoic acid. L-Threonine + NAD+ <=> L-2-Amino-3-oxobutanoic acid + NADH + H+ (R01465, EC 1.1.1.103). Catalysed by threonine 3-dehydrogenase: PAGK_0417.
  Ammonia <=> Carbamoyl phosphate. ATP + Ammonia + HCO3- <=> ADP + Carbamoyl phosphate + H2O (R00150, EC 2.7.2.2). Catalysed by carbamate kinase: PAGK_1545.
  Pyruvate <=> (S)-Lactate. (S)-Lactate + NAD+ <=> Pyruvate + NADH + H+ (R00703, EC 1.1.1.27). Catalysed by L-lactate dehydrogenase: PAGK_0011, PAGK_1262, PAGK_1868.
  D-Alanine <=> D-Alanyl-D-alanine. ATP + 2 D-Alanine <=> ADP + Orthophosphate + D-Alanyl-D-alanine (R01150, EC 6.3.2.4). Catalysed by D-alanine-D-alanine ligase: PAGK_0821, PAGK_2246.
  Pyruvate <=> Acetate. Pyruvate + Ubiquinone + H2O <=> Acetate + Ubiquinol + CO2 (R03145, EC 1.2.5.1). Catalysed by pyruvate dehydrogenase (quinone): PAGK_0709.
  L-Cysteine + [Enzyme]-cysteine <=> [Enzyme]-S-sulfanylcysteine. [Enzyme]-cysteine + L-Cysteine <=> [Enzyme]-S-sulfanylcysteine + L-Alanine (R07460, EC 2.8.1.7). Catalysed by cysteine desulfurase: PAGK_1037.
  Oxaloacetate <=> Phosphoenolpyruvate. Diphosphate + Oxaloacetate <=> Orthophosphate + Phosphoenolpyruvate + CO2 (R00346, EC 4.1.1.38). Catalysed by phosphoenolpyruvate carboxykinase (diphosphate): PAGK_2242.
  Phosphoenolpyruvate <=> Pyruvate. Nucleoside triphosphate + Pyruvate <=> NDP + Phosphoenolpyruvate (R02320, EC 2.7.1.40). Catalysed by pyruvate kinase: PAGK_1359.
  Glyoxylate <=> Glycolate. Glycolate + NAD+ <=> Glyoxylate + NADH + H+ (R00717, EC 1.1.1.26). Catalysed by glyoxylate reductase: PAGK_2155.
  2-Oxoglutarate <=> Succinyl-CoA. 2-Oxoglutarate + CoA + NAD+ <=> Succinyl-CoA + CO2 + NADH + H+ (R08549, EC 1.2.1.105). Catalysed by dihydrolipoyl dehydrogenase: PAGK_0927; multifunctional 2-oxoglutarate metabolism enzyme: PAGK_0894.
  D-Glutamate <=> D-Glutamine. D-Glutamine + H2O <=> D-Glutamate + Ammonia (R01579, EC 3.5.1.2). Catalysed by phosphoribosylformylglycinamidine synthase subunit PurQ / glutaminase: PAGK_1900.
  (S)-Methylmalonate semialdehyde <=> Propanoyl-CoA. (S)-Methylmalonate semialdehyde + CoA + NAD+ <=> Propanoyl-CoA + CO2 + NADH + H+ (R00935, EC 1.2.1.27). Catalysed by malonate-semialdehyde dehydrogenase (acetylating) / methylmalonate-semialdehyde dehydrogenase: PAGK_0478.
  2-Methylpropanoyl-CoA <=> [Dihydrolipoyllysine-residue (2-methylpropanoyl)transferase] S-(2-methylpropanoyl)dihydrolipoyllysine. 2-Methylpropanoyl-CoA + Enzyme N6-(dihydrolipoyl)lysine <=> CoA + [Dihydrolipoyllysine-residue (2-methylpropanoyl)transferase] S-(2-methylpropanoyl)dihydrolipoyllysine (R02662, EC 2.3.1.168). Catalysed by 2-oxoisovalerate dehydrogenase E2 component (dihydrolipoyl transacylase): PAGK_1985.
  Maleylpyruvate <=> 3-Fumarylpyruvate (R03868, EC 5.2.1.4). Catalysed by maleylpyruvate isomerase: PAGK_1327.
  Itaconate <=> Itaconyl-CoA. ATP + Itaconate + CoA <=> ADP + Orthophosphate + Itaconyl-CoA (R02404, EC 6.2.1.5). Catalysed by succinyl-CoA synthetase alpha subunit: PAGK_1683; succinyl-CoA synthetase beta subunit: PAGK_1684.
  2-Deoxy-5-keto-D-gluconic acid 6-phosphate <=> 2-Deoxy-5-keto-D-gluconic acid. 2-Deoxy-5-keto-D-gluconic acid + ATP <=> 2-Deoxy-5-keto-D-gluconic acid 6-phosphate + ADP (R05661, EC 2.7.1.92). Catalysed by 5-dehydro-2-deoxygluconokinase: PAGK_0473.
  D-Fructose 6-phosphate <=> D-Fructose 1,6-bisphosphate. Diphosphate + D-Fructose 6-phosphate <=> Orthophosphate + D-Fructose 1,6-bisphosphate (R00764, EC 2.7.1.90). Catalysed by diphosphate-dependent phosphofructokinase: PAGK_1063; ATP-dependent phosphofructokinase / diphosphate-dependent phosphofructokinase: PAGK_0090.
  D-Ribulose 5-phosphate <=> D-Ribulose. ATP + D-Ribulose <=> ADP + D-Ribulose 5-phosphate (R01526, EC 2.7.1.16). Catalysed by L-ribulokinase: PAGK_2227.
  GTP <=> Guanosine 3'-diphosphate 5'-triphosphate. ATP + GTP <=> AMP + Guanosine 3'-diphosphate 5'-triphosphate (R00429, EC 2.7.6.5). Catalysed by GTP diphosphokinase / guanosine-3',5'-bis(diphosphate) 3'-diphosphatase: PAGK_0987.
  Guanosine 3'-diphosphate 5'-triphosphate <=> Guanosine 3',5'-bis(diphosphate). Guanosine 3'-diphosphate 5'-triphosphate + H2O <=> Guanosine 3',5'-bis(diphosphate) + Orthophosphate (R03409, EC 3.6.1.11, 3.6.1.40). Catalysed by exopolyphosphatase / guanosine-5'-triphosphate,3'-diphosphate pyrophosphatase: PAGK_0568.
  Guanosine 3',5'-bis(diphosphate) <=> GDP. Guanosine 3',5'-bis(diphosphate) + H2O <=> GDP + Diphosphate (R00336, EC 3.1.7.2). Catalysed by GTP diphosphokinase / guanosine-3',5'-bis(diphosphate) 3'-diphosphatase: PAGK_0987.
  GDP <=> GTP. GTP + Pyruvate <=> GDP + Phosphoenolpyruvate (R00430, EC 2.7.1.40). Catalysed by pyruvate kinase: PAGK_1359.
